A KEGG organism pathway
Organism: Burkholderia sp. MS389 (Prokaryotes > Bacteria > Betaproteobacteria > Burkholderia)
Derived from the reference map by orthology, which does not show that the pathway is active here.
Only part of this genome's gene assignments is listed here.

Reaction sequence 1
1. L-Tyrosine <=> 3-(4-Hydroxyphenyl)pyruvate. L-Tyrosine + 2-Oxoglutarate <=> 3-(4-Hydroxyphenyl)pyruvate + L-Glutamate (R00734, EC 2.6.1.57, 2.6.1.9). Catalysed by histidinol-phosphate aminotransferase: GJG85_02070, GJG85_14875; aromatic-amino-acid transaminase: GJG85_11770, GJG85_18585.
2. 3-(4-Hydroxyphenyl)pyruvate => Homogentisate. 3-(4-Hydroxyphenyl)pyruvate + Oxygen <=> Homogentisate + CO2 (R02521, EC 1.13.11.27). Catalysed by 4-hydroxyphenylpyruvate dioxygenase: hppD (GJG85_01505), GJG85_18825.
3. Homogentisate => 4-Maleylacetoacetate. Homogentisate + Oxygen <=> 4-Maleylacetoacetate (R02519, EC 1.13.11.5). Catalysed by homogentisate 1,2-dioxygenase: GJG85_04085.
4. 4-Maleylacetoacetate <=> 4-Fumarylacetoacetate (R03181, EC 5.2.1.2). Catalysed by maleylacetoacetate isomerase: maiA (GJG85_14900).
5. 4-Fumarylacetoacetate => Acetoacetate + Fumarate. Acetoacetate + Fumarate <=> 4-Fumarylacetoacetate + H2O (R01364, EC 3.7.1.2). Catalysed by fumarylacetoacetase: fahA (GJG85_04090); fumarylacetoacetate (FAA) hydrolase: GJG85_15400.

Reaction sequence 2
1. 3,4-Dihydroxyphenylacetate <=> 2-Hydroxy-5-carboxymethylmuconate semialdehyde. 3,4-Dihydroxyphenylacetate + Oxygen <=> 2-Hydroxy-5-carboxymethylmuconate semialdehyde (R03303, EC 1.13.11.15). Catalysed by 3,4-dihydroxyphenylacetate 2,3-dioxygenase: hpaD (GJG85_17890).
2. 2-Hydroxy-5-carboxymethylmuconate semialdehyde <=> 5-Carboxymethyl-2-hydroxymuconate. 2-Hydroxy-5-carboxymethylmuconate semialdehyde + NAD+ + H2O <=> 5-Carboxymethyl-2-hydroxymuconate + NADH + H+ (R04418, EC 1.2.1.60). Catalysed by 5-carboxymethyl-2-hydroxymuconic-semialdehyde dehydrogenase: hpaE (GJG85_17885).
3. 5-Carboxymethyl-2-hydroxymuconate <=> 5-Carboxy-2-oxohept-3-enedioate (R04379, EC 5.3.3.10). Catalysed by 5-carboxymethyl-2-hydroxymuconate isomerase: GJG85_17895.
4. 5-Carboxy-2-oxohept-3-enedioate => 2-Hydroxyhepta-2,4-dienedioate. 5-Carboxy-2-oxohept-3-enedioate <=> 2-Hydroxyhepta-2,4-dienedioate + CO2 (R04380, EC 4.1.1.68). Catalysed by 5-oxopent-3-ene-1,2,5-tricarboxylate decarboxylase / 2-hydroxyhepta-2,4-diene-1,7-dioate isomerase: GJG85_17875, GJG85_17880.
5. 2-Hydroxyhepta-2,4-dienedioate <=> 2-Oxohept-3-enedioate. 2-Oxohept-3-enedioate <=> 2-Hydroxyhepta-2,4-dienedioate (R04134, EC 5.3.3.-). Catalysed by 5-oxopent-3-ene-1,2,5-tricarboxylate decarboxylase / 2-hydroxyhepta-2,4-diene-1,7-dioate isomerase: GJG85_17875, GJG85_17880.

Further reactions
  3,4-Dihydroxyphenylacetaldehyde => 3,4-Dihydroxyphenylacetate. 3,4-Dihydroxyphenylacetaldehyde + NAD+ + H2O <=> 3,4-Dihydroxyphenylacetate + NADH + H+ (R03300, EC 1.2.1.39). Catalysed by phenylacetaldehyde dehydrogenase: GJG85_20865, GJG85_22560, GJG85_32655.
  4-Hydroxyphenylacetaldehyde <=> 4-Hydroxyphenylacetate. 4-Hydroxyphenylacetaldehyde + NAD+ + H2O <=> 4-Hydroxyphenylacetate + NADH + H+ (R02695, EC 1.2.1.39). Catalysed by phenylacetaldehyde dehydrogenase: GJG85_20865, GJG85_22560, GJG85_32655.
  3-Fumarylpyruvate => Pyruvate + Fumarate. 3-Fumarylpyruvate + H2O <=> Fumarate + Pyruvate (R01085, EC 3.7.1.20). Catalysed by fumarylpyruvate hydrolase: GJG85_19495.
  4-Hydroxyphenylacetate => 3,4-Dihydroxyphenylacetate. 4-Hydroxyphenylacetate + Oxygen + NADH + H+ <=> 3,4-Dihydroxyphenylacetate + NAD+ + H2O (R02698, EC 1.14.14.9). Catalysed by flavin reductase (NADH): hpaC (GJG85_27355).
  4-Hydroxyphenylacetaldehyde => 4-Hydroxyphenylethanol. 4-Hydroxyphenylethanol + NAD+ <=> 4-Hydroxyphenylacetaldehyde + NADH + H+ (R04304, EC 1.1.1.90). Catalysed by aryl-alcohol dehydrogenase: GJG85_33495.
  2-Hydroxyhepta-2,4-dienedioate => 2,4-Dihydroxyhept-2-enedioate. 2-Hydroxyhepta-2,4-dienedioate + H2O <=> 2,4-Dihydroxyhept-2-enedioate (R06897, EC 4.2.1.-). Catalysed by 2-oxo-hept-3-ene-1,7-dioate hydratase: hpaH (GJG85_17900).
  2,4-Dihydroxyhept-2-enedioate => Succinate semialdehyde. Succinate semialdehyde + Pyruvate <=> 2,4-Dihydroxyhept-2-enedioate (R01647, EC 4.1.2.52). Catalysed by 4-hydroxy-2-oxoheptanedioate aldolase: hpaI (GJG85_17905).
  Succinate semialdehyde => Succinate. Succinate semialdehyde + NAD+ + H2O <=> Succinate + NADH + H+ (R00713, EC 1.2.1.16). Catalysed by succinate-semialdehyde dehydrogenase / glutarate-semialdehyde dehydrogenase: GJG85_18880, gabD (GJG85_23915), gabD (GJG85_29460), GJG85_32625, GJG85_32830.
  Succinate semialdehyde => Succinate. Succinate semialdehyde + NADP+ + H2O <=> Succinate + NADPH + H+ (R00714, EC 1.2.1.16, 1.2.1.79). Catalysed by succinate-semialdehyde dehydrogenase / glutarate-semialdehyde dehydrogenase: GJG85_18880, gabD, GJG85_32625, GJG85_32830.
  2-Oxohept-3-enedioate => 2,4-Dihydroxyhept-2-enedioate. 2-Oxohept-3-enedioate + H2O <=> 2,4-Dihydroxyhept-2-enedioate (R04132, EC 4.2.1.-). Catalysed by 2-oxo-hept-3-ene-1,7-dioate hydratase: hpaH.
  3-Hydroxyphenylacetate => 3,4-Dihydroxyphenylacetate. 3-Hydroxyphenylacetate + Oxygen + NADH + H+ <=> 3,4-Dihydroxyphenylacetate + NAD+ + H2O (R03299, EC 1.14.14.9). Catalysed by flavin reductase (NADH): hpaC.
  (R)-3-(4-Hydroxyphenyl)lactate <=> 3-(4-Hydroxyphenyl)pyruvate. (R)-3-(4-Hydroxyphenyl)lactate + NAD+ <=> 3-(4-Hydroxyphenyl)pyruvate + NADH + H+ (R03337, EC 1.1.1.237). Catalysed by hydroxycarboxylate dehydrogenase B: GJG85_21610.
  (R)-3-(4-Hydroxyphenyl)lactate <=> 3-(4-Hydroxyphenyl)pyruvate. (R)-3-(4-Hydroxyphenyl)lactate + NADP+ <=> 3-(4-Hydroxyphenyl)pyruvate + NADPH + H+ (R03339, EC 1.1.1.237). Catalysed by hydroxycarboxylate dehydrogenase B: GJG85_21610.
  3,4-Dihydroxyphenylethyleneglycol <=> 3,4-Dihydroxymandelaldehyde. 3,4-Dihydroxyphenylethyleneglycol + NAD+ <=> 3,4-Dihydroxymandelaldehyde + NADH + H+ (R04880, EC 1.1.1.1). Catalysed by S-(hydroxymethyl)glutathione dehydrogenase / alcohol dehydrogenase: GJG85_13835; alcohol dehydrogenase, propanol-preferring: adhP (GJG85_19025), GJG85_32420.

Name of this pathway: Tyrosine metabolism - Burkholderia sp. MS389
KEGG pathway burm00350
Class: Metabolism > Amino acid metabolism

Modules complete in this genome
  Tyrosine degradation, tyrosine => homogentisate (M00044)
  Homoprotocatechuate degradation, homoprotocatechuate => 2-oxohept-3-enedioate (M00533)
